Carbon fixation in photosynthetic organisms in Clostridium sp. (strain SY8519)
Subsystem of Path2Models BMID000000141899, a genome-scale metabolic model of Clostridium sp. (strain SY8519). It holds 20 reactions and 28 genes.
The model assigns no subsystems; reactions are grouped by the KEGG pathway of their KEGG reaction, so a group may be only a fragment of its pathway. Arrows are two-way because the pipeline did not curate directions.

- D-fructofuranose 1,6-bisphosphate(4-) ⇌ D-glyceraldehyde 3-phosphate + glycerone phosphate in the intracellular. D-fructose-1,6-bisphosphate D-glyceraldehyde-3-phosphate-lyase (glycerone-phosphate-forming) (EC 4.1.2.13), encoded by CXIVA_15500 or CXIVA_15920 or MetaCyc_GHDR_1592_MONOMER.
- H(+) + NADH(2-) + 3-phosphonato-D-glyceroyl phosphate(4-) ⇌ D-glyceraldehyde 3-phosphate + NAD(+) + phosphate in the intracellular. D-glyceraldehyde-3-phosphate:NAD+ oxidoreductase (phosphorylating) (EC 1.2.1.12, 1.2.1.13, 1.2.1.59), encoded by CXIVA_19530 or CXIVA_24970.
- glycerone phosphate ⇌ D-glyceraldehyde 3-phosphate in the intracellular. D-glyceraldehyde-3-phosphate aldose-ketose-isomerase (EC 5.3.1.1), encoded by CXIVA_24940 or MetaCyc_GHDR_2551_MONOMER.
- sedoheptulose 7-phosphate(2-) + D-glyceraldehyde 3-phosphate ⇌ D-xylulose 5-phosphate(2-) + D-ribose 5-phosphate in the intracellular. Sedoheptulose-7-phosphate:D-glyceraldehyde-3-phosphate glycolaldehyde transferase (EC 2.2.1.1), encoded by CXIVA_09230 or CXIVA_09240.
- D-ribulose 5-phosphate(2-) ⇌ D-ribose 5-phosphate in the intracellular. D-ribose-5-phosphate aldose-ketose-isomerase (EC 5.3.1.20, 5.3.1.6), encoded by CXIVA_25010.
- D-xylulose 5-phosphate(2-) ⇌ D-ribulose 5-phosphate(2-) in the intracellular. D-Ribulose-5-phosphate 3-epimerase (EC 5.1.3.1), encoded by CXIVA_25890 or MetaCyc_GHDR_2648_MONOMER.
- D-xylulose 5-phosphate(2-) + D-erythrose 4-phosphate(2-) ⇌ D-glyceraldehyde 3-phosphate + beta-D-fructofuranose 6-phosphate(2-) in the intracellular. D-Fructose 6-phosphate:D-glyceraldehyde-3-phosphate glycolaldehyde transferase (EC 2.2.1.1), encoded by CXIVA_09230 or CXIVA_09240.
- H(+) + 3-phosphonato-D-glyceroyl phosphate(4-) + NADPH ⇌ NADP(+) + D-glyceraldehyde 3-phosphate + phosphate in the intracellular. D-glyceraldehyde-3-phosphate:NADP+ oxidoreductase (phosphorylating) (EC 1.2.1.13, 1.2.1.59), encoded by CXIVA_19530 or CXIVA_24970 or MetaCyc_GHDR_2554_MONOMER.
- H2O + acetyl phosphate(2-) + D-glyceraldehyde 3-phosphate ⇌ D-xylulose 5-phosphate(2-) + phosphate in the intracellular. D-Xylulose 5-phosphate D-glyceraldehyde-3-phosphate-lyase (adding phosphate; acetyl-phosphate-forming) (EC 4.1.2.22, 4.1.2.9), no gene assigned.
- CO(2) + pyruvate + NADPH ⇌ NADP(+) + (S)-malate in the intracellular. (S)-Malate:NADP+ oxidoreductase(oxaloacetate-decarboxylating) (EC 1.1.1.38, 1.1.1.39, 1.1.1.40, 4.1.1.3), encoded by MetaCyc_GHDR_522_MONOMER or MetaCyc_GHDR_1485_MONOMER.
- NAD(+) + (S)-malate ⇌ NADH(2-) + CO(2) + pyruvate in the intracellular. (S)-malate:NAD+ oxidoreductase (decarboxylating) (EC 1.1.1.38, 1.1.1.39, 1.1.1.40, 4.1.1.3), encoded by CXIVA_05000 or CXIVA_14430 or MetaCyc_GHDR_522_MONOMER or MetaCyc_GHDR_1485_MONOMER.
- CO(2) + ADP + phosphoenolpyruvate ⇌ ATP + oxaloacetate in the intracellular. ATP:oxaloacetate carboxy-lyase (transphosphorylating;phosphoenolpyruvate-forming) (EC 4.1.1.49), encoded by CXIVA_07330 or MetaCyc_GHDR_757_MONOMER.
- oxaloacetate + L-glutamate ⇌ 2-oxoglutarate + L-aspartate(1-) in the intracellular. L-Aspartate:2-oxoglutarate aminotransferase (EC 2.6.1.1), encoded by CXIVA_08910 or CXIVA_19770.
- pyruvate + L-glutamate ⇌ 2-oxoglutarate + L-alanine zwitterion in the intracellular. L-Alanine:2-oxoglutarate aminotransferase (EC 2.6.1.2), encoded by CXIVA_08910 or CXIVA_19770.
- H(+) + oxaloacetate + phosphate ⇌ CO(2) + H2O + phosphoenolpyruvate in the intracellular. phosphate:oxaloacetate carboxy-lyase (adding phosphate;phosphoenolpyruvate-forming) (EC 4.1.1.31), encoded by CXIVA_07330.
- pyruvate + ATP + phosphate ⇌ H(+) + diphosphate(3-) + AMP + phosphoenolpyruvate in the intracellular. ATP:pyruvate,phosphate phosphotransferase (EC 2.7.9.1), encoded by CXIVA_15690.
- H(+) + NADH(2-) + oxaloacetate ⇌ NAD(+) + (S)-malate in the intracellular. (S)-malate:NAD+ oxidoreductase (EC 1.1.1.299, 1.1.1.37, 1.1.1.38), encoded by MetaCyc_GHDR_1995_MONOMER.
- H2O + D-fructofuranose 1,6-bisphosphate(4-) ⇌ beta-D-fructofuranose 6-phosphate(2-) + phosphate in the intracellular. D-Fructose-1,6-bisphosphate 1-phosphohydrolase (EC 3.1.3.11), encoded by CXIVA_05500 or CXIVA_05280 or MetaCyc_GHDR_572_MONOMER.
- D-erythrose 4-phosphate(2-) + glycerone phosphate ⇌ sedoheptulose 1,7-bisphosphate(4-) in the intracellular. Sedoheptulose 1,7-bisphosphate D-glyceraldehyde-3-phosphate-lyase (EC 4.1.2.-, 4.1.2.13), encoded by CXIVA_15500 or CXIVA_15920.
- 3-phosphonato-D-glyceroyl phosphate(4-) + ADP ⇌ 3-phospho-D-glycerate + ATP in the intracellular. ATP:3-phospho-D-glycerate 1-phosphotransferase (EC 2.7.2.3), encoded by CXIVA_24950 or MetaCyc_GHDR_2552_MONOMER.

Genes: CXIVA_15500, CXIVA_15920, MetaCyc_GHDR_1592_MONOMER, CXIVA_19530, CXIVA_24970, CXIVA_24940, MetaCyc_GHDR_2551_MONOMER, CXIVA_05500, CXIVA_05280, MetaCyc_GHDR_572_MONOMER, CXIVA_24950, MetaCyc_GHDR_2552_MONOMER, CXIVA_07330, MetaCyc_GHDR_757_MONOMER, CXIVA_09230, CXIVA_09240, CXIVA_25010, CXIVA_25890, MetaCyc_GHDR_2648_MONOMER, CXIVA_08910, CXIVA_19770, CXIVA_15690, CXIVA_05000, CXIVA_14430, MetaCyc_GHDR_522_MONOMER, MetaCyc_GHDR_1485_MONOMER, MetaCyc_GHDR_2554_MONOMER, MetaCyc_GHDR_1995_MONOMER